One subsystem of Path2Models BMID000000141811, a genome-scale metabolic model of Bacillus coagulans 36D1: 3 reactions and 3 genes.
The model assigns no subsystems; reactions are grouped by the KEGG pathway of their KEGG reaction, so a group may be only a fragment of its pathway. Arrows are two-way because the pipeline did not curate directions.

1. L-Valine:2-oxoglutarate aminotransferase, EC 2.6.1.42, 2.6.1.6
   3-methyl-2-oxobutanoate + L-glutamate ⇌ L-valine zwitterion + 2-oxoglutarate  (intracellular)
   Genes: Bcoa_1367 or Bcoa_2873 or MetaCyc_GH5A_1352_MONOMER

2. L-Isoleucine:2-oxoglutarate aminotransferase, EC 2.6.1.42, 2.6.1.67
   2-oxoglutarate + L-isoleucine zwitterion ⇌ (S)-3-methyl-2-oxovalerate + L-glutamate  (intracellular)
   Genes: Bcoa_1367 or Bcoa_2873 or MetaCyc_GH5A_1352_MONOMER

3. L-Leucine:2-oxoglutarate aminotransferase, EC 2.6.1.42, 2.6.1.6, 2.6.1.67
   4-methyl-2-oxopentanoate + L-glutamate ⇌ L-leucine zwitterion + 2-oxoglutarate  (intracellular)
   Genes: Bcoa_1367 or Bcoa_2873 or MetaCyc_GH5A_1352_MONOMER

Subsystem: Glucosinolate biosynthesis